One subsystem of AGORA 1.03 Ruminococcus champanellensis 18P13, a genome-scale metabolic model of Ruminococcus champanellensis 18P13: 11 reactions and 11 genes.

reaction | equation | compartment | EC | gene rule | PMID
3-deoxy-D-arabino-heptulosonate 7-phosphate synthetase | D-Erythrose 4-phosphate + H2O + Phosphoenolpyruvate -> 2-Dehydro-3-deoxy-D-arabino-heptonate 7-phosphate + phosphate | cytosol | 2.5.1.54 | 213810.4.peg.1448 | -
3-dehydroquinate synthase | 2-Dehydro-3-deoxy-D-arabino-heptonate 7-phosphate -> 3-Dehydroquinate + phosphate | cytosol | 4.2.3.4 | 213810.4.peg.1447 | -
3-dehydroquinate dehydratase, irreversible | 3-Dehydroquinate -> 3-Dehydroshikimate + H2O | cytosol | 4.2.1.10 | 213810.4.peg.1203 | -
shikimate dehydrogenase | 3-Dehydroshikimate + H+ + NADPH <-> NADP+ + Shikimate | cytosol | 1.1.1.25, 1.1.1.282 | 213810.4.peg.2252 | -
shikimate kinase | ATP + Shikimate -> ADP + H+ + Shikimate 5-phosphate | cytosol | 2.7.1.71 | 213810.4.peg.1308 or 213810.4.peg.2253 | -
3-phosphoshikimate 1-carboxyvinyltransferase | Phosphoenolpyruvate + Shikimate 5-phosphate <-> 5-O-(1-Carboxyvinyl)-3-phosphoshikimate + phosphate | cytosol | 2.5.1.19 | 213810.4.peg.1446 | -
chorismate synthase | 5-O-(1-Carboxyvinyl)-3-phosphoshikimate -> chorismate + phosphate | cytosol | 4.2.3.5 | 213810.4.peg.1445 | -
chorismate mutase | chorismate -> Prephenate | cytosol | 5.4.99.5 | 213810.4.peg.2253 | -
L-arogenate:2-oxoglutarate aminotransferase | L-Arogenate + Oxaloacetate <-> L-aspartate(1-) + Prephenate | cytosol | - | 213810.4.peg.523 | -
prephenate dehydratase | H+ + Prephenate -> CO2 + H2O + keto-phenylpyruvate | cytosol | 4.2.1.51, 4.2.1.91 | 213810.4.peg.1222 | -
Phenylalanine Transaminase | 2-Oxoglutarate + L-phenylalanine <-> L-glutamate(1-) + keto-phenylpyruvate | cytosol | 2.6.1.1, 2.6.1.5, 2.6.1.57 | 213810.4.peg.1869 | -

Subsystem: Phenylalanine metabolism